One subsystem of AGORA2 Escherichia coli KTE77, a genome-scale metabolic model of Escherichia coli KTE77, version 2.01: 32 reactions and 37 genes.

1. acyl-CoA dehydrogenase (Isobutiryl-CoA), EC 1.3.8.1
   2 isobutyryl-CoA(4-) + O2 → 2 2-Methylprop-2-enoyl-CoA + 2 Water  (cytosol)
   Genes: A1UQ_RS18850
   MetaNetX MNXR428

2. (2S)-alpha-Leucine 2,3-aminomutase
   L-leucine ⇌ (3R)-beta-Leucine  (cytosol)
   Genes: A1UQ_RS08450

3. dihydroxy-acid dehydratase (2,3-dihydroxy-3-methylbutanoate), EC 4.2.1.9
   (R)-2,3-Dihydroxy-3-methylbutanoate → 3-methyl-2-oxobutanoate + Water  (cytosol)
   Genes: 1182684.3.4369.peg
   MetaNetX MNXR68691

4. 3-methyl-2-oxobutanoate synthase, EC 2.3.3.13, 4.1.3.12
   3-Carboxy-3-hydroxy-4-methylpentanoate + Coenzyme A + proton ⇌ 3-methyl-2-oxobutanoate + Acetyl-CoA + Water  (cytosol)
   Genes: 1182684.3.481.peg
   MetaNetX MNXR3135

5. Valine Transaminase, EC 2.6.1.42, 2.6.1.6
   2-Oxoglutarate + L-valine ⇌ 3-methyl-2-oxobutanoate + L-glutamate  (cytosol)
   Genes: 1182684.3.4368_18.peg
   KEGG R01214; MetaNetX MNXR96230

6. Valine-pyruvate aminotransferase, reversible, EC 2.6.1.66
   Pyruvate + L-valine ⇌ 3-methyl-2-oxobutanoate + L-alanine  (cytosol)
   Genes: 1182684.3.4175.peg
   MetaNetX MNXR5342

7. Isoleucine Transaminase, EC 2.6.1.42
   2-Oxoglutarate + L-isoleucine ⇌ 3-methyl-2-oxopentanoate + L-glutamate  (cytosol)
   Genes: 1182684.3.4368_18.peg
   Rhea 24804; KEGG R02199; MetaNetX MNXR96228

8. 2-oxoisovalerate dehydrogenase (acylating; 3-methyl-2-oxopentanoate), EC 1.2.1.25
   3-methyl-2-oxopentanoate + Coenzyme A + Nicotinamide adenine dinucleotide → 2-methylbutanoyl-CoA(4-) + Carbon dioxide + Nicotinamide adenine dinucleotide - reduced  (cytosol)
   MetaNetX MNXR79602

9. (S)-2-methylbutanoyl-CoA:oxygen 2,3-oxidoreductase, EC 1.3.8.1
   2 2-methylbutanoyl-CoA(4-) + O2 → 2 2-methylcrotonoyl-CoA(4-) + 2 Water  (cytosol)
   Genes: A1UQ_RS18850
   MetaNetX MNXR79601

10. Leucine Transaminase, EC 2.6.1.42, 2.6.1.6, 2.6.1.67
   2-Oxoglutarate + L-leucine ⇌ 4-methyl-2-oxopentanoate + L-glutamate  (cytosol)
   Genes: 1182684.3.4368_18.peg
   Rhea 18324; KEGG R01090; MetaNetX MNXR96229

11. 2-oxoisovalerate dehydrogenase (acylating; 4-methyl-2-oxopentaoate), EC 1.2.1.25
   4-methyl-2-oxopentanoate + Coenzyme A + Nicotinamide adenine dinucleotide ⇌ Carbon dioxide + Isovaleryl-CoA + Nicotinamide adenine dinucleotide - reduced  (cytosol)
   MetaNetX MNXR3955

12. 3 hydroxyisobutyrate dehydrogenase, EC 1.1.1.31
   3-hydroxy-2-methylpropanoate + Nicotinamide adenine dinucleotide → 2-methyl-3-oxopropanoate + proton + Nicotinamide adenine dinucleotide - reduced  (cytosol)
   Genes: A1UQ_RS00780 or A1UQ_RS08075
   MetaNetX MNXR2960

13. (2R,3S)-3-methylmalate:NAD+ oxidoreductase
   D-erythro-3-Methylmalate + Nicotinamide adenine dinucleotide → 2-Oxobutanoate + Carbon dioxide + Nicotinamide adenine dinucleotide - reduced  (cytosol)
   Genes: 1182684.3.480.peg

14. (S)-2-Aceto-2-hydroxybutanoate pyruvate-lyase (carboxylating), EC 2.2.1.6
   2-Oxobutanoate + Hydroxy ethyl Thiamin diphosphate ⇌ (S)-2-Aceto-2-hydroxybutanoate + Thiamine diphosphate  (cytosol)
   Genes: 1182684.3.4275_7.peg or 1182684.3.4276_6.peg or 1182684.3.4366_6.peg or 1182684.3.4367_7.peg or 1182684.3.485_6.peg or 1182684.3.486_7.peg
   MetaNetX MNXR79679

15. (S)-2-Aceto-2-hydroxybutanoate isomerase, EC 1.1.1.86, 5.4.99.3
   (S)-2-Aceto-2-hydroxybutanoate ⇌ (R)-3-Hydroxy-3-methyl-2-oxopentanoate  (cytosol)
   Genes: (WP_000024939.1 or A1UQ_RS01120) or (A1UQ_RS01120 or WP_000024939.1)
   MetaNetX MNXR76597

16. (R)-2,3-Dihydroxy-3-methylpentanoate:NADP+ oxidoreductase, EC 1.1.1.86
   (R)-2,3-Dihydroxy-3-methylpentanoate + Nicotinamide adenine dinucleotide phosphate ⇌ (R)-3-Hydroxy-3-methyl-2-oxopentanoate + proton + Nicotinamide adenine dinucleotide phosphate - reduced  (cytosol)
   Genes: (A1UQ_RS01120 or WP_000024939.1) or (WP_000024939.1 or A1UQ_RS01120)
   MetaNetX MNXR83171

17. ketol-acid reductoisomerase (2-Acetolactate), EC 1.1.1.86
   (S)-2-Aceto-2-hydroxybutanoate + proton + Nicotinamide adenine dinucleotide phosphate - reduced ⇌ (R)-2,3-Dihydroxy-3-methylpentanoate + Nicotinamide adenine dinucleotide phosphate  (cytosol)
   Genes: 1182684.3.4372.peg

18. Dihydroxy-acid dehydratase (2,3-dihydroxy-3-methylpentanoate), EC 4.2.1.9
   (R)-2,3-Dihydroxy-3-methylpentanoate → 3-methyl-2-oxopentanoate + Water  (cytosol)
   Genes: 1182684.3.4369.peg
   MetaNetX MNXR79704

19. pyruvatethiamin diphosphate acetaldehydetransferase, EC 2.2.1.6
   proton + Pyruvate + Thiamine diphosphate → Carbon dioxide + Hydroxy ethyl Thiamin diphosphate  (cytosol)
   Genes: ((A1UQ_RS19640 or WP_001300383.1 or A1UQ_RS01145 or A1UQ_RS01610) and (A1UQ_RS01150 or A1UQ_RS19645 or A1UQ_RS01605)) or (WP_000003820.1 or A1UQ_RS19475)
   MetaNetX MNXR73600

20. 2-Acetolactate pyruvate-lyase (carboxylating), EC 2.2.1.6
   (S)-2-Acetolactate + Thiamine diphosphate ⇌ Hydroxy ethyl Thiamin diphosphate + Pyruvate  (cytosol)
   Genes: 1182684.3.4275_7.peg or 1182684.3.4276_6.peg or 1182684.3.4366_6.peg or 1182684.3.4367_7.peg or 1182684.3.485_6.peg or 1182684.3.486_7.peg
   MetaNetX MNXR70454

21. Lipoamide synthase, EC 1.2.4.1
   S-Acetyldihydrolipoamide + Thiamine diphosphate → Hydroxy ethyl Thiamin diphosphate + lipoamide  (cytosol)
   Genes: A1UQ_RS19475 or WP_000003820.1
   MetaNetX MNXR79609

22. 3-isopropylmalate dehydrogenase (EC 1.1.1.85)
   3-Carboxy-2-hydroxy-4-methylpentanoate + Nicotinamide adenine dinucleotide ⇌ 3-Carboxy-4-methyl-2-oxopentanoate + proton + Nicotinamide adenine dinucleotide - reduced  (cytosol)
   Genes: 1182684.3.480.peg
   MetaNetX MNXR3132

23. 2-Oxo-4-methyl-3-carboxypentanoate decarboxylation, EC 1.1.1.85
   3-Carboxy-4-methyl-2-oxopentanoate + proton → 4-methyl-2-oxopentanoate + Carbon dioxide  (cytosol)
   MetaNetX MNXR3962

24. 3-isopropylmalate dehydratase, EC 4.2.1.33
   3-Carboxy-2-hydroxy-4-methylpentanoate ⇌ 2-Isopropylmaleate + Water  (cytosol)
   Genes: 1182684.3.478_16.peg or 1182684.3.479_15.peg
   MetaNetX MNXR3134

25. 2-isopropylmalate hydratase, EC 4.2.1.33
   2-Isopropylmaleate + Water ⇌ 3-Carboxy-3-hydroxy-4-methylpentanoate  (cytosol)
   Genes: 1182684.3.478_16.peg or 1182684.3.479_15.peg
   MetaNetX MNXR3133

26. ketol-acid reductoisomerase (2,3-dihydroxy-3-methylbutanoate), EC 1.1.1.86
   (R)-2,3-Dihydroxy-3-methylbutanoate + Nicotinamide adenine dinucleotide phosphate ⇌ (S)-2-Acetolactate + proton + Nicotinamide adenine dinucleotide phosphate - reduced  (cytosol)
   Genes: 1182684.3.4372.peg
   MetaNetX MNXR69294

27. (S)-2-Acetolactate isomerase, EC 5.4.99.3, 1.1.1.86
   (S)-2-Acetolactate ⇌ 2-Oxo-3-hydroxyisovalerate  (cytosol)
   Genes: 1182684.3.4372.peg
   MetaNetX MNXR74397

28. ketol-acid reductoisomerase (2,3-dihydroxy-3-methylbutanoate), EC 1.1.1.86
   (R)-2,3-Dihydroxy-3-methylbutanoate + Nicotinamide adenine dinucleotide phosphate ⇌ 2-Oxo-3-hydroxyisovalerate + proton + Nicotinamide adenine dinucleotide phosphate - reduced  (cytosol)
   Genes: 1182684.3.4372.peg
   MetaNetX MNXR74267

29. 2-Methylacetyl-CoA thiolase, EC 2.3.1.16
   2-methylacetoacetyl-CoA(4-) + Coenzyme A → Acetyl-CoA + Propanoyl-CoA  (cytosol)
   Genes: A1UQ_RS08070 or WP_000531952.1 or A1UQ_RS08655 or A1UQ_RS00785 or WP_000438725.1
   MetaNetX MNXR342

30. Methylmalonyl Coenzyme A Decarboxylase, EC 4.1.1.9
   proton + (S)-methylmalonyl-CoA(5-) → Carbon dioxide + Propanoyl-CoA  (cytosol)
   Genes: A1UQ_RS05310 or WP_000122080.1
   MetaNetX MNXR74464

31. (2R,3S)-2-methylmalyl-CoA hydro-lyase (2-methylfumaryl-CoA-forming)
   L-erythro-3-Methylmalyl-CoA ⇌ Water + proton + Mesaconyl-CoA  (cytosol)
   Genes: A1UQ_RS00780 or A1UQ_RS08075

32. methylmalonate-semialdehyde dehydrogenase (propanol), EC 1.2.1.27
   Coenzyme A + Nicotinamide adenine dinucleotide + Propanal → proton + Nicotinamide adenine dinucleotide - reduced + Propanoyl-CoA  (cytosol)
   Genes: A1UQ_RS09935
   MetaNetX MNXR3606

Subsystem: Valine, leucine, and isoleucine metabolism